AGORA2 Escherichia coli KTE104: Squalene and cholesterol synthesis
Organism: Escherichia coli KTE104
4 reactions and 7 genes.

1. Diphosphomevalonate Decarboxylase, Cytosol
   (R)-5-Diphosphomevalonate + ATP => ADP + CO2 + Isopentenyl diphosphate + phosphate  (cytosol)
   Genes: WP_000137657.1

2. Isopentenyl-Diphosphate D-Isomerase, EC 5.3.3.2
   Isopentenyl diphosphate <=> Dimethylallyl diphosphate  (cytosol)
   Genes: WI5_RS10015 or WP_001192792.1

3. (2E,6E)-farnesyl-diphosphate diphosphate-lyase(alpha-farnesene-forming)
   Farnesyl diphosphate <=> alpha-Farnesene + Diphosphate  (cytosol)
   Genes: WP_001297933.1 or WI5_RS12805

4. Mevalonate Kinase (ATP) Cytosol
   ATP + (R)-mevalonate => (R)-5-phosphonatomevalonate(3-) + ADP + H+  (cytosol)
   Genes: WP_000559088.1 or WP_001219315.1